One subsystem of AGORA2 Salmonella enterica subsp enterica serovar Agona str 61 O 08, a genome-scale metabolic model of Salmonella enterica subsp enterica serovar Agona str 61 O 08, version 2.01: 16 reactions and 26 genes.

1. 5-Hydroxy-L-Tryptophan Decarboxy-Lyase, EC 4.1.1.28
   5-hydroxy-L-tryptophan + H+ -> CO2 + Serotonin  (cytosol)
   Genes: WP_024141968.1 or SA61_RS24190

2. 5-Hydroxykynurenamine Decarboxy-Lyase, EC 4.1.1.28
   5-hydroxykynurenine + H+ -> 5-Hydroxykynurenamine + CO2  (cytosol)
   Genes: WP_024141968.1 or SA61_RS24190

3. Acetyl Coenzyme A C-Acetyltransferase, EC 2.3.1.9
   2 Acetyl-CoA <-> Acetoacetyl-CoA + CoA  (cytosol)
   Genes: (SA61_RS26350 or WP_000438781.1 or WP_001248128.1 or SA61_RS09425) or (SA61_RS10455 or SA61_RS26350 or SA61_RS09425 or WP_000665980.1)

4. anthranilate synthase, EC 4.1.3.27
   chorismate + L-glutamine -> anthranilate + L-glutamate + H+ + Pyruvate  (cytosol)
   Genes: 1265630.3.1883_1.peg or 1265630.3.1884_2_5.peg

5. anthranilate phosphoribosyltransferase, EC 2.4.2.18
   anthranilate + 5-Phospho-alpha-D-ribose 1-diphosphate -> Diphosphate + N-(5-Phospho-D-ribosyl)anthranilate  (cytosol)
   Genes: 1265630.3.1884_2_5.peg

6. phosphoribosylanthranilate isomerase, EC 5.3.1.24
   N-(5-Phospho-D-ribosyl)anthranilate <-> 1-(2-Carboxyphenylamino)-1-deoxy-D-ribulose 5-phosphate  (cytosol)
   Genes: 1265630.3.1885_9_6.peg

7. indole-3-glycerol-phosphate synthase, EC 4.1.1.48
   1-(2-Carboxyphenylamino)-1-deoxy-D-ribulose 5-phosphate + H+ -> C-(3-Indolyl)-glycerol 3-phosphate + CO2 + H2O  (cytosol)
   Genes: 1265630.3.1885_9_6.peg

8. tryptophan synthase (indoleglycerol phosphate), EC 4.2.1.20
   C-(3-Indolyl)-glycerol 3-phosphate + L-serine -> Glyceraldehyde 3-phosphate + H2O + L-tryptophan  (cytosol)
   Genes: 1265630.3.1886_11.peg or 1265630.3.1887_10.peg

9. (1S,2R)-1-C-(indol-3-yl)glycerol 3-phosphate, EC 4.2.1.20
   C-(3-Indolyl)-glycerol 3-phosphate <-> Glyceraldehyde 3-phosphate + Indole  (cytosol)
   Genes: (SA61_RS16365 and SA61_RS16370) or SA61_RS18660

10. tryptophan synthase (indole), EC 4.2.1.122, 4.2.1.20
   Indole + L-serine -> H2O + L-tryptophan  (cytosol)
   Genes: (SA61_RS16370 and SA61_RS16365) or SA61_RS18660

11. L-Tryptophan Decarboxy-Lyase, EC 4.1.1.28
   H+ + L-tryptophan -> CO2 + Tryptamine  (cytosol)
   Genes: SA61_RS24190 or WP_024141968.1

12. anthranilate synthase 2, EC 4.1.3.27
   chorismate + Ammonium -> anthranilate + H2O + H+ + Pyruvate  (cytosol)
   Genes: (SA61_RS16355 and SA61_RS16350) or SA61_RS18640

13. 5-(2-Formylethyl)-4,6-dihydroxypicolinate: NADP+ Oxidoreductase
   5-(beta-Formylethyl)-4,6-dihydroxypicolinate + H2O + NADP+ <-> 5-(beta-Carboxyethyl)-4,6-dihydroxypicolinate + 2 H+ + NADPH  (cytosol)
   Genes: WP_001289141.1 or WP_000799940.1 or SA61_RS14895

14. 5-(2-Formylethyl)-4,6-dihydroxypicolinate: NAD+ Oxidoreductase
   5-(beta-Formylethyl)-4,6-dihydroxypicolinate + H2O + NAD+ <-> 5-(beta-Carboxyethyl)-4,6-dihydroxypicolinate + 2 H+ + NADH  (cytosol)
   Genes: SA61_RS14895 or WP_001289141.1 or WP_000799940.1

15. Catalase, EC 1.11.1.6
   2 3-hydroxyanthranilate + 4 O2 -> Cinnavalininate + 2 Hydrogen peroxide + 4 H+ + 2 superoxide  (cytosol)
   Genes: WP_000019105.1 or SA61_RS20615 or SA61_RS24160

16. Picolinic Acid Decarboxylase, EC 4.1.1.45
   cis,cis-2-amino-3-(3-oxoprop-1-enyl)but-2-enedioate + H+ -> 2-aminomuconate 6-semialdehyde(1-) + CO2  (cytosol)
   Genes: WP_001265689.1

Subsystem: Tryptophan metabolism